# Phosphatidylethanolamine Biosynthesis PE(20:0/18:2(9Z,11E)+=O(13)) (SMP0127325, PW128944)

Organism: Homo sapiens
Category: Metabolic

## Reactions among these elements
1. Ethanolamine + Adenosine triphosphate => O-Phosphoethanolamine + Adenosine diphosphate + Hydrogen Ion; catalyst: Choline/ethanolamine kinase (CHKA)
2. Cytidine triphosphate + O-Phosphoethanolamine => Pyrophosphate + CDP-ethanolamine; catalyst: Ethanolamine-phosphate cytidylyltransferase (PCYT2)

## Proteins
Choline/ethanolamine kinase (CHKB, Q9Y259); Ethanolamine-phosphate cytidylyltransferase (PCYT2, Q99447); PhosphatidylSerine SYnthase; Choline/EthanolaminePhosphoTransferase

## Genes in the diagram
CHKA, PTDSS1, PISD, CEPT1

## Metabolites
Adenosine diphosphate; Adenosine triphosphate; Carbon dioxide; CDP-ethanolamine; Choline; Cytidine monophosphate; Cytidine triphosphate; Ethanolamine; Hydrogen Ion; L-Serine; O-Phosphoethanolamine; Phosphatidylcholine; Pyrophosphate

## Description
Phosphatidylethanolamines (PE) are a class of phospholipids that incorporate a phosphoric acid headgroup into a diacylglycerol backbone. They are the second most abundant phospholipid in eukaryotic cell membranes, and contrary to phosphatidylcholine, it is concentrated with phosphatidylserine in the cell membrane's inner leaflet. In Homo sapiens, there exist two phosphatidylethanolamine biosynthesis pathways. In the visualization, all enzymes that are dark green in colour are membrane-localized. The first pathway synthesizes phosphatidylethanolamine from ethanolamine via the Kennedy pathway. First, the cytosol-localized enzyme choline/ethanolamine kinase catalyzes the conversion of choline into phosphocholine. Second, choline-phosphate cytidylyltransferase, localized to the endoplasmic reticulum membrane, catalyzes the conversion of phosphocholine to CDP-choline. Last, choline/ethanolaminephosphotransferase catalyzes phosphatidylcholine biosynthesis from CDP-choline. It requires either magnesium or manganese ions as cofactors. Phosphatidylethanolamine is also synthesized from phosphatidylserine at the mitochondrial inner membrane by phosphatidylserine decarboxylase. Phosphatidylserine, itself, is synthesized using a base-exchange reaction with phosphatidylcholine. This reaction is catalyzed by phosphatidylserine synthase which is located in the endoplasmic reticulum membrane.

## References
PMID 22791820, PMID 10893425, PMID 19915674, PMID 1618328, PMID 16554811, PMID 15489334, PMID 9083101, PMID 14702039